Glycolysis/gluconeogenesis in Bifidobacterium longum subsp. infantis
Subsystem of Bifidobacterium longum infantis ATCC 15697 (SysBioengLab/iLR578), a genome-scale metabolic model of Bifidobacterium longum subsp. infantis. It holds 23 reactions and 19 genes.

- ethanol + NAD+ <-> acetaldehyde + H+ + NADH in the cytosol. alcohol dehydrogenase (ethanol) (EC 1.1.1.1, 1.1.1.71), encoded by Blon_2241.
- acetaldehyde + H2O + NAD+ -> acetate + 2 H+ + NADH in the cytosol. Aldehyde Dehydrogenase (Acetaldehyde, NAD) (EC 1.2.1.3, 1.2.1.5), encoded by Blon_1961.
- D-Glyceraldehyde + H2O + NAD+ -> D-glycerate + 2 H+ + NADH in the cytosol. aldehyde dehydrogenase D glyceraldehyde NAD, encoded by Blon_1961.
- D-Glycerate 2-phosphate <-> H2O + Phosphoenolpyruvate in the cytosol. Enolase (EC 4.2.1.11), encoded by Blon_1836.
- ADP + H+ + Phosphoenolpyruvate -> ATP + pyruvate in the cytosol. Pyruvate Kinase (EC 2.7.1.40), encoded by Blon_1745.
- (S)-lactate + NAD+ <-> H+ + NADH + pyruvate in the cytosol. L-Lactate Dehydrogenase (EC 1.1.1.27), encoded by Blon_1090 or Blon_0840.
- H+ + lipoamide + pyruvate -> S-Acetyldihydrolipoamide + CO2 in the cytosol. pyruvate dehydrogenase (lipoamide) (EC 1.2.4.1), no gene assigned.
- S-Acetyldihydrolipoamide + CoA <-> Acetyl-CoA + dihydrolipoamide in the cytosol. pyruvate dehydrogenase (dihydrolipoamide) reversible (EC 2.3.1.12), no gene assigned.
- dihydrolipoamide + NAD+ -> H+ + lipoamide + NADH in the cytosol. pyruvate dehydrogenase (dihydrolipoamide dehydrogenase) (EC 1.8.1.4), encoded by Blon_1891 or Blon_2188.
- ATP + D-Glucose 1-phosphate + H+ -> ADP alpha-D-glucoside(2-) + Diphosphate in the cytosol. glucose-1-phosphate adenylyltransferase (EC 2.7.7.27), encoded by Blon_1588.
- D-glucose + triphosphate(5-) -> D-Glucose 6-phosphate + H+ + Diphosphate in the cytosol. Polyphosphate glucokinase (EC 2.7.1.63), encoded by Blon_0725.
- D-Glucose 6-phosphate <-> beta-D-glucose 6-phosphate in the cytosol. alpha-D-Glucose 6-phosphate ketol-isomerase (EC 5.3.1.9), encoded by Blon_0417.
- beta-D-glucose 6-phosphate <-> D-Fructose 6-phosphate in the cytosol. beta-D-Glucose 6-phosphate ketol-isomerase (EC 5.3.1.9), encoded by Blon_0417.
- ATP + D-Fructose 6-phosphate -> ADP + D-Fructose 1,6-bisphosphate + H+ in the cytosol. Phosphofructokinase (EC 2.7.1.11), encoded by Blon_0877.
- D-Fructose 1,6-bisphosphate <-> Dihydroxyacetone phosphate + Glyceraldehyde 3-phosphate in the cytosol. Fructose-Bisphosphate Aldolase (EC 4.1.2.13), encoded by Blon_0120.
- Dihydroxyacetone phosphate <-> Glyceraldehyde 3-phosphate in the cytosol. Triose-Phosphate Isomerase (EC 5.3.1.1), encoded by Blon_1088.
- Glyceraldehyde 3-phosphate + NAD+ + phosphate <-> 3-Phospho-D-glyceroyl phosphate + H+ + NADH in the cytosol. Glyceraldehyde-3-Phosphate Dehydrogenase (EC 1.2.1.12, 1.2.1.59), encoded by Blon_0900.
- 3-Phospho-D-glycerate + ATP <-> 3-Phospho-D-glyceroyl phosphate + ADP in the cytosol. Phosphoglycerate Kinase (EC 2.7.2.3), encoded by Blon_1087.
- D-Glucose 6-phosphate <-> D-Fructose 6-phosphate in the cytosol. Glucose-6-Phosphate Isomerase (EC 5.3.1.9), encoded by Blon_0417.
- D-Glucose 1-phosphate <-> D-Glucose 6-phosphate in the cytosol. Phosphoglucomutase (EC 5.4.2.2, 5.4.2.5, 5.4.2.8), encoded by Blon_2184.
- ATP + D-glucose -> ADP + D-Glucose 6-phosphate + H+ in the cytosol. Hexokinase (D-Glucose:ATP) (EC 2.7.1.1, 2.7.1.2), encoded by Blon_0565.
- ATP + D-Tagatose 6-phosphate -> ADP + H+ + D-Tagatose 1,6-biphosphate in the cytosol. Phosphofructokinase (EC 2.7.1.11), no gene assigned.
- D-Glycerate 2-phosphate <-> 3-Phospho-D-glycerate in the cytosol. Phosphoglycerate Mutase (EC 5.4.2.1, 5.4.2.11, 5.4.2.12), encoded by Blon_2152.